Thiamine metabolism in Myroides odoratimimus CCUG 10230
Subsystem of AGORA2 Myroides odoratimimus CCUG 10230, a genome-scale metabolic model of Myroides odoratimimus CCUG 10230, version 2.01. It holds 7 reactions and 8 genes.
Reactions are grouped by the subsystem they have in other AGORA2 strains.

1. 4-amino-5-hydroxymethyl-2-methylpyrimidine synthetase
   5-amino-1-(5-phospho-D-ribosyl)imidazole + H2O → 4-Amino-5-hydroxymethyl-2-methylpyrimidine + glycolaldehyde + 0.5 O2 + phosphate  (cytoplasm)
   Genes: HMPREF9712_RS14990

2. hydroxymethylpyrimidine kinase (ATP), EC 2.7.1.49
   4-Amino-5-hydroxymethyl-2-methylpyrimidine + ATP → 4-Amino-2-methyl-5-phosphomethylpyrimidine + ADP + H+  (cytoplasm)
   Genes: HMPREF9712_RS14980

3. phosphomethylpyrimidine kinase, EC 2.7.4.7
   4-Amino-2-methyl-5-phosphomethylpyrimidine + ATP → 2-Methyl-4-amino-5-hydroxymethylpyrimidine diphosphate + ADP  (cytoplasm)
   Genes: HMPREF9712_RS14980

4. thiamine-phosphate diphosphorylase, EC 2.5.1.3
   2-Methyl-4-amino-5-hydroxymethylpyrimidine diphosphate + 4-Methyl-5-(2-phosphoethyl)-thiazole + H+ → Diphosphate + Thiamin monophosphate  (cytoplasm)
   Genes: HMPREF9712_RS14975

5. thiamine-phosphate kinase, EC 2.7.4.16
   ATP + Thiamin monophosphate → ADP + Thiamine diphosphate  (cytoplasm)
   Genes: HMPREF9712_RS14470

6. thiazole phosphate synthesis
   ATP + L-cysteine + 1-deoxy-D-xylulose 5-phosphate + L-tyrosine → 4-Hydroxy-benzyl alcohol + 4-Methyl-5-(2-phosphoethyl)-thiazole + L-alanine + AMP + CO2 + H2O + H+ + Diphosphate  (cytoplasm)
   Genes: HMPREF9712_RS14970 and HMPREF9712_RS08190 and unknown genes and HMPREF9712_RS14960

7. Thiamin Pyrophosphokinase (Ec 2.7.6.2)
   ATP + Thiamin → AMP + H+ + Thiamine diphosphate  (cytoplasm)
   Genes: HMPREF9712_RS09345

Genes: HMPREF9712_RS14990, HMPREF9712_RS14980, HMPREF9712_RS14970, HMPREF9712_RS08190, HMPREF9712_RS14960, HMPREF9712_RS09345, HMPREF9712_RS14470, HMPREF9712_RS14975